Lactobacillus delbrueckii subsp. bulgaricus CNCM I-1519 (Tjmoutinho/Lactobacillus): Tyrosine metabolism
Organism: Lactobacillus delbrueckii subsp. bulgaricus
3 reactions and 5 genes.
The model file names no subsystems; reactions are grouped by the subsystem or pathway that their identifiers have in BiGG, VMH, KEGG or MetaCyc, so a group may be only a fragment of its pathway.

1. L-tyrosine carboxy-lyase (tyramine-forming) (rxn00529_c), EC 4.1.1.25, 4.1.1.28
   H+ + L-Tyrosine → CO2 + Tyramine  (cytosol)
   Genes: 1042400_._3_._peg_._489

2. 3,4-Dihydroxy-L-phenylalanine carboxy-lyase (rxn01499_c), EC 4.1.1.25, 4.1.1.28
   H+ + L-Dopa ⇌ CO2 + Dopamine  (cytosol)
   Genes: 1042400_._3_._peg_._489

3. 3,4-Dihydroxyphenylethyleneglycol:NAD+ oxidoreductase (rxn03333_c), EC 1.1.1.1
   NAD + 3,4-Dihydroxyphenylethyleneglycol ⇌ NADH + H+ + 3,4-Dihydroxymandelaldehyde  (cytosol)
   Genes: 1042400_._3_._peg_._1265 or 1042400_._3_._peg_._180 or 1042400_._3_._peg_._181 or 1042400_._3_._peg_._182